A KEGG organism pathway
Organism: Burkholderia mallei 6 (Prokaryotes > Bacteria > Betaproteobacteria > Burkholderia) (part 4 of 10)
Genes are placed on KEGG's reference pathway by orthology. The organism may not use every step.

Reaction sequence 39:
Step 2: N2-Succinyl-L-arginine <=> N2-Succinyl-L-ornithine. N2-Succinyl-L-arginine + 2 H2O <=> N2-Succinyl-L-ornithine + CO2 + 2 Ammonia (R04189, EC 3.5.3.23). Catalysed by succinylarginine dihydrolase: astB (DM78_1187).
Step 3: N2-Succinyl-L-ornithine <=> N-Succinyl-L-glutamate 5-semialdehyde. N2-Succinyl-L-ornithine + 2-Oxoglutarate <=> N-Succinyl-L-glutamate 5-semialdehyde + L-Glutamate (R04217, EC 2.6.1.81). Catalysed by succinylornithine aminotransferase: astC (DM78_1183).
Step 4: N-Succinyl-L-glutamate 5-semialdehyde <=> N-Succinyl-L-glutamate. N-Succinyl-L-glutamate 5-semialdehyde + NAD+ + H2O <=> N-Succinyl-L-glutamate + NADH + H+ (R05049, EC 1.2.1.71). Catalysed by succinylglutamic semialdehyde dehydrogenase: astD (DM78_1186).
Step 5: N-Succinyl-L-glutamate <=> L-Glutamate. N-Succinyl-L-glutamate + H2O <=> L-Glutamate + Succinate (R00411, EC 3.5.1.96). Catalysed by succinylglutamate desuccinylase: astE (DM78_1188).

Reaction sequence 40:
Step 1: GTP <=> (8S)-3',8-Cyclo-7,8-dihydroguanosine 5'-triphosphate. GTP + S-Adenosyl-L-methionine + Reduced acceptor <=> (8S)-3',8-Cyclo-7,8-dihydroguanosine 5'-triphosphate + 5'-Deoxyadenosine + L-Methionine + Acceptor (R09394, EC 4.1.99.22). Catalysed by GTP 3',8-cyclase: moaA (DM78_1115).
Step 2: (8S)-3',8-Cyclo-7,8-dihydroguanosine 5'-triphosphate <=> Precursor Z. (8S)-3',8-Cyclo-7,8-dihydroguanosine 5'-triphosphate + H2O <=> Precursor Z + Diphosphate (R11372, EC 4.6.1.17). Catalysed by cyclic pyranopterin monophosphate synthase: moaC (DM78_312).
Step 3: Precursor Z <=> Molybdopterin. Precursor Z + 2 Thiocarboxy-[sulfur-carrier protein] <=> Molybdopterin + 2 Sulfur-carrier protein (R09395, EC 2.8.1.12). Catalysed by molybdopterin synthase catalytic subunit: DM78_1709.
Step 4: Molybdopterin <=> Adenylated molybdopterin. ATP + Molybdopterin <=> Diphosphate + Adenylated molybdopterin (R09726, EC 2.7.7.75). Catalysed by molybdopterin adenylyltransferase: DM78_1078.
Step 5: Adenylated molybdopterin <=> Molybdoenzyme molybdenum cofactor. Adenylated molybdopterin + Molybdate <=> Molybdoenzyme molybdenum cofactor + AMP + H2O (R09735, EC 2.10.1.1). Catalysed by molybdopterin molybdotransferase: DM78_1113, DM78_1711.

Reaction sequence 41:
Step 1: IMP <=> N6-(1,2-Dicarboxyethyl)-AMP. GTP + IMP + L-Aspartate <=> GDP + Orthophosphate + N6-(1,2-Dicarboxyethyl)-AMP (R01135, EC 6.3.4.4). Catalysed by adenylosuccinate synthase: purA (DM78_1664).
Step 2: N6-(1,2-Dicarboxyethyl)-AMP <=> AMP. N6-(1,2-Dicarboxyethyl)-AMP <=> Fumarate + AMP (R01083, EC 4.3.2.2). Catalysed by adenylosuccinate lyase: purB.
Step 3: AMP <=> ADP. ATP + AMP <=> 2 ADP (R00127, EC 2.7.4.3). Catalysed by adenylate kinase: adk (DM78_874).
Step 4: ADP <=> ATP. ATP + NDP <=> ADP + Nucleoside triphosphate (R00331, EC 2.7.4.6). Catalysed by nucleoside-diphosphate kinase: DM78_1678.

Reaction sequence 42:
Step 1: D-Ribulose 5-phosphate <=> D-Arabinose 5-phosphate. D-Arabinose 5-phosphate <=> D-Ribulose 5-phosphate (R01530, EC 5.3.1.13). Catalysed by arabinose-5-phosphate isomerase: DM78_773.
Step 2: D-Arabinose 5-phosphate <=> 3-Deoxy-D-manno-octulosonate 8-phosphate. 3-Deoxy-D-manno-octulosonate 8-phosphate + Orthophosphate <=> Phosphoenolpyruvate + D-Arabinose 5-phosphate + H2O (R03254, EC 2.5.1.55). Catalysed by 2-dehydro-3-deoxyphosphooctonate aldolase (KDO 8-P synthase): kdsA (DM78_1988).
Step 3: 3-Deoxy-D-manno-octulosonate 8-phosphate <=> 3-Deoxy-D-manno-octulosonate. 3-Deoxy-D-manno-octulosonate 8-phosphate + H2O <=> 3-Deoxy-D-manno-octulosonate + Orthophosphate (R03350, EC 3.1.3.45). Catalysed by 3-deoxy-D-manno-octulosonate 8-phosphate phosphatase (KDO 8-P phosphatase): DM78_772.
Step 4: 3-Deoxy-D-manno-octulosonate <=> CMP-3-deoxy-D-manno-octulosonate. CTP + 3-Deoxy-D-manno-octulosonate <=> Diphosphate + CMP-3-deoxy-D-manno-octulosonate (R03351, EC 2.7.7.38). Catalysed by 3-deoxy-manno-octulosonate cytidylyltransferase (CMP-KDO synthetase): kdsB (DM78_873).

Reaction sequence 43:
Step 1: beta-D-Glucose 6-phosphate <=> D-Glucono-1,5-lactone 6-phosphate. Reaction R02736 (zwf), as in step 1 of reaction sequence 5.
Step 2: D-Glucono-1,5-lactone 6-phosphate <=> 6-Phospho-D-gluconate. Reaction R02035 (DM78_942, DM78_2463), as in step 2 of reaction sequence 5.
Step 3: 6-Phospho-D-gluconate <=> 2-Dehydro-3-deoxy-6-phospho-D-gluconate. 6-Phospho-D-gluconate <=> 2-Dehydro-3-deoxy-6-phospho-D-gluconate + H2O (R02036, EC 4.2.1.12). Catalysed by phosphogluconate dehydratase: edd (DM78_621).
Step 4: 2-Dehydro-3-deoxy-6-phospho-D-gluconate <=> D-Glyceraldehyde 3-phosphate + Pyruvate (R05605, EC 4.1.2.14). Catalysed by 2-dehydro-3-deoxyphosphogluconate aldolase / (4S)-4-hydroxy-2-oxoglutarate aldolase: eda (DM78_620).

Reaction sequence 44:
Step 1: Sulfate <=> Adenylyl sulfate. ATP + Sulfate <=> Diphosphate + Adenylyl sulfate (R00529, EC 2.7.7.4). Catalysed by sulfate adenylyltransferase subunit 1: cysN (DM78_1247); sulfate adenylyltransferase subunit 2: cysD (DM78_1246), cysD (DM78_1930).
Step 2: Adenylyl sulfate <=> 3'-Phosphoadenylyl sulfate. ATP + Adenylyl sulfate <=> ADP + 3'-Phosphoadenylyl sulfate (R00509, EC 2.7.1.25). Catalysed by adenylylsulfate kinase: cysC (DM78_1225), cysC (DM78_1947), cysC (DM78_4453).
Step 3: 3'-Phosphoadenylyl sulfate <=> Sulfite. Thioredoxin + 3'-Phosphoadenylyl sulfate <=> Thioredoxin disulfide + Sulfite + Adenosine 3',5'-bisphosphate (R02021, EC 1.8.4.8). Catalysed by phosphoadenosine phosphosulfate reductase: DM78_1245.
Step 4: Sulfite <=> Hydrogen sulfide. Hydrogen sulfide + 3 NADP+ + 3 H2O <=> Sulfite + 3 NADPH + 3 H+ (R00858, EC 1.8.1.2). Catalysed by sulfite reductase (NADPH) flavoprotein alpha-component: DM78_3398, DM78_3792; sulfite reductase (NADPH) hemoprotein beta-component: DM78_1243, DM78_2278.

Reaction sequence 45:
Step 1: Glycine + Lipoylprotein <=> [Protein]-S8-aminomethyldihydrolipoyllysine + CO2 (R03425, EC 1.4.4.2). Catalysed by glycine cleavage system P protein (glycine dehydrogenase): gcvP (DM78_32).
Step 2: [Protein]-S8-aminomethyldihydrolipoyllysine + Tetrahydrofolate <=> Dihydrolipoylprotein + 5,10-Methylenetetrahydrofolate + Ammonia (R04125, EC 2.1.2.10). Catalysed by glycine cleavage system T protein (aminomethyltransferase): gcvT (DM78_30).
Step 3: Dihydrolipoylprotein <=> Lipoylprotein. Dihydrolipoylprotein + NAD+ <=> Lipoylprotein + NADH + H+ (R03815, EC 1.8.1.4). Catalysed by dihydrolipoyl dehydrogenase: lpdA.
Step 4: From the substrate of step 2: Glycine + Tetrahydrofolate <=> Ammonia + 5,10-Methylenetetrahydrofolate. Glycine + Tetrahydrofolate + NAD+ <=> 5,10-Methylenetetrahydrofolate + Ammonia + CO2 + NADH + H+ (R01221, EC 1.4.1.27). Catalysed by glycine cleavage system P protein (glycine dehydrogenase): gcvP; dihydrolipoyl dehydrogenase: lpdA; glycine cleavage system T protein (aminomethyltransferase): gcvT; glycine cleavage system H protein: gcvH (DM78_31).

Reaction sequence 46:
Step 1: Catechol <=> cis,cis-Muconate. Catechol + Oxygen <=> cis,cis-Muconate (R00817, EC 1.13.11.1). Catalysed by catechol 1,2-dioxygenase: catA (DM78_4639).
Step 2: cis,cis-Muconate <=> (S)-5-Oxo-2,5-dihydrofuran-2-acetate (R06989, EC 5.5.1.1). Catalysed by muconate cycloisomerase: DM78_4640.
Step 3: (S)-5-Oxo-2,5-dihydrofuran-2-acetate <=> 2-Oxo-2,3-dihydrofuran-5-acetate (R06990, EC 5.3.3.4). Catalysed by muconolactone D-isomerase: catC (DM78_4638).
Step 4: 2-Oxo-2,3-dihydrofuran-5-acetate <=> 3-Oxoadipate. 2-Oxo-2,3-dihydrofuran-5-acetate + H2O <=> 3-Oxoadipate (R02991, EC 3.1.1.24). Catalysed by 3-oxoadipate enol-lactonase: pcaD (DM78_4524).

Reaction sequence 47:
Step 1: 3-Methyl-2-oxobutanoic acid + Acetyl-CoA <=> alpha-Isopropylmalate. alpha-Isopropylmalate + CoA <=> Acetyl-CoA + 3-Methyl-2-oxobutanoic acid + H2O (R01213, EC 2.3.3.13). Catalysed by 2-isopropylmalate synthase: DM78_2385, leuA (DM78_741).
Step 2: alpha-Isopropylmalate => (2R,3S)-3-Isopropylmalate. alpha-Isopropylmalate <=> 2-Isopropylmaleate + H2O (R03968, EC 4.2.1.33). Catalysed by 3-isopropylmalate/(R)-2-methylmalate dehydratase large subunit: leuC (DM78_4237); 3-isopropylmalate/(R)-2-methylmalate dehydratase small subunit: leuD (DM78_4235). Then: (2R,3S)-3-Isopropylmalate <=> 2-Isopropylmaleate + H2O (R04001, EC 4.2.1.33). Catalysed by 3-isopropylmalate/(R)-2-methylmalate dehydratase large subunit: leuC; 3-isopropylmalate/(R)-2-methylmalate dehydratase small subunit: leuD.
Step 3: (2R,3S)-3-Isopropylmalate <=> 4-Methyl-2-oxopentanoate. (2R,3S)-3-Isopropylmalate + NAD+ <=> (2S)-2-Isopropyl-3-oxosuccinate + NADH + H+ (R04426, EC 1.1.1.85). Catalysed by 3-isopropylmalate dehydrogenase: leuB (DM78_4234). Then: 4-Methyl-2-oxopentanoate + CO2 <=> (2S)-2-Isopropyl-3-oxosuccinate (R01652). Non-enzymatic.

Reaction sequence 48 (genes listed for only part of it):
Step 1: Acetyl-CoA <=> Malonyl-CoA. ATP + Acetyl-CoA + HCO3- <=> ADP + Orthophosphate + Malonyl-CoA (R00742, EC 6.4.1.2). Catalysed by acetyl-CoA carboxylase, biotin carboxylase subunit: accC (DM78_4821), accC (DM78_674); acetyl-CoA carboxylase carboxyl transferase subunit alpha: accA (DM78_1957); acetyl-CoA carboxylase carboxyl transferase subunit beta: accD (DM78_4225); acetyl-CoA carboxylase biotin carboxyl carrier protein: DM78_4822, accB (DM78_673).
Step 2: Malonyl-CoA <=> Malonyl-[acyl-carrier protein]. Malonyl-CoA + Acyl-carrier protein <=> CoA + Malonyl-[acyl-carrier protein] (R01626, EC 2.3.1.39). Catalysed by [acyl-carrier-protein] S-malonyltransferase: fabD (DM78_1127), mdcH (DM78_2260).
Step 3: From the substrate of step 1: Acetyl-CoA <=> Acetyl-[acyl-carrier protein]. Reaction R01624. No gene is listed for this step.
Step 4: Acetyl-[acyl-carrier protein] + Malonyl-[acyl-carrier protein] <=> Acetoacetyl-[acp]. Reaction R04355 (fabF), as in step 1 of reaction sequence 1.
Alternative to steps 3-4: Acetyl-CoA + Malonyl-[acyl-carrier protein] <=> Acetoacetyl-[acp]. Acetyl-CoA + Malonyl-[acyl-carrier protein] <=> Acetoacetyl-[acp] + CoA + CO2 (R10707, EC 2.3.1.180). Catalysed by 3-oxoacyl-[acyl-carrier-protein] synthase III: fabH (DM78_1126), fabH (DM78_802), fabH (DM78_804).

Reaction sequence 49:
Step 1: D-Glucose 1-phosphate <=> dTDP-glucose. dTTP + D-Glucose 1-phosphate <=> Diphosphate + dTDP-glucose (R02328, EC 2.7.7.24). Catalysed by glucose-1-phosphate thymidylyltransferase: rfbA (DM78_2568).
Step 2: dTDP-glucose <=> dTDP-4-oxo-6-deoxy-D-glucose. dTDP-glucose <=> dTDP-4-oxo-6-deoxy-D-glucose + H2O (R06513, EC 4.2.1.46). Catalysed by dTDP-glucose 4,6-dehydratase: rfbB (DM78_2569).
Step 3: dTDP-4-oxo-6-deoxy-D-glucose <=> dTDP-4-dehydro-beta-L-rhamnose (R06514, EC 5.1.3.13). Catalysed by dTDP-4-dehydrorhamnose 3,5-epimerase: rfbC (DM78_2567).
Step 4: dTDP-4-dehydro-beta-L-rhamnose <=> dTDP-L-rhamnose. dTDP-L-rhamnose + NADP+ <=> dTDP-4-dehydro-beta-L-rhamnose + NADPH + H+ (R02777, EC 1.1.1.133). Catalysed by dTDP-4-dehydrorhamnose reductase: rfbD (DM78_2566).

Reaction sequence 50:
Step 1: Octanoyl-[acp] <=> [Lipoyl-carrier protein E2]-N6-octanoyl-L-lysine. Octanoyl-[acp] + Lipoyl-carrier protein E2 <=> [Lipoyl-carrier protein E2]-N6-octanoyl-L-lysine + Acyl-carrier protein (R12427, EC 2.3.1.181). Catalysed by lipoyl(octanoyl) transferase: lipB (DM78_2922).
Step 2: [Lipoyl-carrier protein E2]-N6-octanoyl-L-lysine <=> Enzyme N6-(dihydrolipoyl)lysine. [Lipoyl-carrier protein E2]-N6-octanoyl-L-lysine + [Fe-S] cluster scaffold protein carrying a [4Fe-4S]2+ cluster + 2 S-Adenosyl-L-methionine + 2 Reduced [2Fe-2S] ferredoxin + 8 H+ <=> Enzyme N6-(dihydrolipoyl)lysine + [Fe-S] cluster scaffold protein + 2 Hydrogen sulfide + 4 Fe2+ + 2 L-Methionine + 2 5'-Deoxyadenosine + 2 Oxidized [2Fe-2S] ferredoxin (R12423, EC 2.8.1.8). Catalysed by lipoyl synthase: lipA (DM78_2923).
Step 3: From the substrate of step 1: Octanoyl-[acp] <=> [Glycine cleavage system H]-N6-octanoyl-L-lysine. Octanoyl-[acp] + Glycine cleavage system H <=> [Glycine cleavage system H]-N6-octanoyl-L-lysine + Acyl-carrier protein (R12428, EC 2.3.1.181). Catalysed by lipoyl(octanoyl) transferase: lipB.
Step 4: [Glycine cleavage system H]-N6-octanoyl-L-lysine <=> Dihydrolipoylprotein. [Glycine cleavage system H]-N6-octanoyl-L-lysine + [Fe-S] cluster scaffold protein carrying a [4Fe-4S]2+ cluster + 2 S-Adenosyl-L-methionine + 2 Reduced [2Fe-2S] ferredoxin + 8 H+ <=> Dihydrolipoylprotein + [Fe-S] cluster scaffold protein + 2 Hydrogen sulfide + 4 Fe2+ + 2 L-Methionine + 2 5'-Deoxyadenosine + 2 Oxidized [2Fe-2S] ferredoxin (R12424, EC 2.8.1.8). Catalysed by lipoyl synthase: lipA.

Reaction sequence 51:
Step 1: Hydroxyproline <=> cis-4-Hydroxy-D-proline (R03296, EC 5.1.1.8). Catalysed by 4-hydroxyproline epimerase: DM78_4009.
Step 2: cis-4-Hydroxy-D-proline <=> 1-Pyrroline-4-hydroxy-2-carboxylate. cis-4-Hydroxy-D-proline + Acceptor <=> 1-Pyrroline-4-hydroxy-2-carboxylate + Reduced acceptor (R11428, EC 1.5.99.-). Catalysed by D-hydroxyproline dehydrogenase subunit beta: DM78_4008; D-hydroxyproline dehydrogenase subunit alpha: DM78_4006; D-hydroxyproline dehydrogenase subunit gamma: DM78_4007.
Step 3: 1-Pyrroline-4-hydroxy-2-carboxylate <=> 2,5-Dioxopentanoate. 1-Pyrroline-4-hydroxy-2-carboxylate + H2O <=> 2,5-Dioxopentanoate + Ammonia (R02280, EC 3.5.4.22). Catalysed by 1-pyrroline-4-hydroxy-2-carboxylate deaminase: DM78_4010.
Step 4: 2,5-Dioxopentanoate <=> 2-Oxoglutarate. 2,5-Dioxopentanoate + NADP+ + H2O <=> 2-Oxoglutarate + NADPH + H+ (R00264, EC 1.2.1.26, 1.2.1.3). Catalysed by aldehyde dehydrogenase (NAD+): DM78_1638, DM78_2077; 2,5-dioxopentanoate dehydrogenase: DM78_4012, DM78_4537.

Reaction sequence 52:
Step 1: GMP <=> Guanosine. GMP + H2O <=> Guanosine + Orthophosphate (R01227, EC 3.1.3.5). Catalysed by 5'/3'-nucleotidase: surE.
Step 2: Guanosine <=> Guanine. Guanosine + Orthophosphate <=> Guanine + alpha-D-Ribose 1-phosphate (R02147, EC 2.4.2.1). Catalysed by purine-nucleoside/S-methyl-5'-thioadenosine phosphorylase / adenosine deaminase: DM78_1655.
Step 3: Guanine <=> Xanthine. Guanine + H2O <=> Xanthine + Ammonia (R01676, EC 3.5.4.3). Catalysed by guanine deaminase: guaD (DM78_1008).
Step 4: Xanthine <=> Urate. Reaction R02103 (xdhA, xdhB), as in step 7 of reaction sequence 28.

Reaction sequence 53:
Step 1: Sedoheptulose 7-phosphate <=> D-glycero-alpha-D-manno-Heptose 7-phosphate (R09769, EC 5.3.1.28). Catalysed by D-sedoheptulose 7-phosphate isomerase: DM78_214, gmhA.
Step 2: D-glycero-alpha-D-manno-Heptose 7-phosphate <=> D-glycero-alpha-D-manno-Heptose 1,7-bisphosphate. D-glycero-alpha-D-manno-Heptose 7-phosphate + ATP <=> D-glycero-alpha-D-manno-Heptose 1,7-bisphosphate + ADP (R09770, EC 2.7.1.168). Catalysed by D-glycero-alpha-D-manno-heptose-7-phosphate kinase: DM78_2666.
Step 3: D-glycero-alpha-D-manno-Heptose 1,7-bisphosphate <=> D-glycero-alpha-D-manno-Heptose 1-phosphate. D-glycero-alpha-D-manno-Heptose 1,7-bisphosphate + H2O <=> D-glycero-alpha-D-manno-Heptose 1-phosphate + Orthophosphate (R09771, EC 3.1.3.83). Catalysed by D-glycero-D-manno-heptose 1,7-bisphosphate phosphatase: gmhB, DM78_374, DM78_4373.
Step 4: D-glycero-alpha-D-manno-Heptose 1-phosphate <=> GDP-D-glycero-alpha-D-manno-heptose. D-glycero-alpha-D-manno-Heptose 1-phosphate + GTP <=> GDP-D-glycero-alpha-D-manno-heptose + Diphosphate (R09772, EC 2.7.7.71). Catalysed by D-glycero-alpha-D-manno-heptose 1-phosphate guanylyltransferase: DM78_2664.

Reaction sequence 54:
Step 1: 1,6-Anhydro-N-acetyl-beta-muramate <=> N-Acetylmuramic acid 6-phosphate. ATP + 1,6-Anhydro-N-acetyl-beta-muramate + H2O <=> ADP + N-Acetylmuramic acid 6-phosphate (R12755, EC 2.7.1.170). Catalysed by anhydro-N-acetylmuramic acid kinase: anmK (DM78_529).
Step 2: N-Acetylmuramic acid 6-phosphate <=> N-Acetylmuramate. N-Acetylmuramic acid 6-phosphate + H2O <=> N-Acetylmuramate + Orthophosphate (R11785, EC 3.1.3.105). Catalysed by N-acetyl-D-muramate 6-phosphate phosphatase: gph (DM78_1032).
Step 3: N-Acetylmuramate <=> N-Acetylmuramic acid alpha-1-phosphate. N-Acetylmuramate + ATP <=> N-Acetylmuramic acid alpha-1-phosphate + ADP (R11024, EC 2.7.1.221). Catalysed by N-acetylmuramate 1-kinase: DM78_384.
Step 4: N-Acetylmuramic acid alpha-1-phosphate <=> UDP-N-acetylmuramate. N-Acetylmuramic acid alpha-1-phosphate + UTP <=> UDP-N-acetylmuramate + Diphosphate (R11025, EC 2.7.7.99). Catalysed by N-acetyl-alpha-D-muramate 1-phosphate uridylyltransferase: DM78_385.

Reaction sequence 55:
Step 1: 3-Phospho-D-glycerate <=> 3-Phosphonooxypyruvate. 3-Phospho-D-glycerate + NAD+ <=> 3-Phosphonooxypyruvate + NADH + H+ (R01513, EC 1.1.1.95). Catalysed by D-3-phosphoglycerate dehydrogenase / 2-oxoglutarate reductase: DM78_450.
Step 2: 3-Phosphonooxypyruvate <=> O-Phospho-L-serine. O-Phospho-L-serine + 2-Oxoglutarate <=> 3-Phosphonooxypyruvate + L-Glutamate (R04173, EC 2.6.1.52). Catalysed by phosphoserine aminotransferase: serC (DM78_1037), serC (DM78_1932).
Step 3: O-Phospho-L-serine <=> L-Serine. O-Phospho-L-serine + H2O <=> L-Serine + Orthophosphate (R00582, EC 3.1.3.3). Catalysed by phosphoserine phosphatase: serB (DM78_1645).

Reaction sequence 56:
Step 1: Chorismate <=> Prephenate (R01715, EC 5.4.99.5). Catalysed by chorismate mutase: DM78_992; chorismate mutase / prephenate dehydratase: pheA (DM78_1038).
Step 2: Prephenate <=> Phenylpyruvate. Prephenate <=> Phenylpyruvate + H2O + CO2 (R01373, EC 4.2.1.51, 4.2.1.91). Catalysed by cyclohexadienyl dehydratase: pheC (DM78_90); chorismate mutase / prephenate dehydratase: pheA.
Step 3: Phenylpyruvate <=> L-Phenylalanine. L-Phenylalanine + 2-Oxoglutarate <=> Phenylpyruvate + L-Glutamate (R00694, EC 2.6.1.57, 2.6.1.9). Catalysed by histidinol-phosphate aminotransferase: hisC, DM78_1500; aromatic-amino-acid transaminase: tyrB, DM78_3971.

Reaction sequence 57:
Step 1: L-Glutamate <=> L-Glutamyl 5-phosphate. ATP + L-Glutamate <=> ADP + L-Glutamyl 5-phosphate (R00239, EC 2.7.2.11). Catalysed by glutamate 5-kinase: proB (DM78_694).
Step 2: L-Glutamyl 5-phosphate <=> L-Glutamate 5-semialdehyde. L-Glutamate 5-semialdehyde + Orthophosphate + NADP+ <=> L-Glutamyl 5-phosphate + NADPH + H+ (R03313, EC 1.2.1.41). Catalysed by glutamate-5-semialdehyde dehydrogenase: proA (DM78_624).
Step 3: L-Glutamate 5-semialdehyde <=> (S)-1-Pyrroline-5-carboxylate. L-Glutamate 5-semialdehyde <=> (S)-1-Pyrroline-5-carboxylate + H2O (R03314). Non-enzymatic.
Step 4: (S)-1-Pyrroline-5-carboxylate <=> L-Proline. L-Proline + NADP+ <=> (S)-1-Pyrroline-5-carboxylate + NADPH + H+ (R01251, EC 1.5.1.2). Catalysed by pyrroline-5-carboxylate reductase: proC (DM78_589).

Reaction sequence 58:
Step 1: Triacylglycerol <=> 1,2-Diacyl-sn-glycerol. Triacylglycerol + H2O <=> 1,2-Diacyl-sn-glycerol + Fatty acid (R02250, EC 3.1.1.3). Catalysed by triacylglycerol lipase: lipA (DM78_4255), lip (DM78_4609).
Step 2: 1,2-Diacyl-sn-glycerol <=> 1-Acylglycerol. 1,2-Diacyl-sn-glycerol + H2O <=> 1-Acylglycerol + Fatty acid (R02687, EC 3.1.1.3). Catalysed by triacylglycerol lipase: lipA, lip.
Step 3: 1-Acylglycerol <=> Glycerol. 1-Acylglycerol + H2O <=> Glycerol + Fatty acid (R01351, EC 3.1.1.23). Catalysed by acylglycerol lipase: DM78_1052.

Reaction sequence 59:
Step 1: alpha-D-Glucose <=> alpha-D-Glucose 6-phosphate. ATP + alpha-D-Glucose <=> ADP + alpha-D-Glucose 6-phosphate (R01786, EC 2.7.1.2). Catalysed by glucokinase: glk (DM78_941).
Step 2: alpha-D-Glucose 6-phosphate <=> D-Glucose 1-phosphate. D-Glucose 1-phosphate <=> alpha-D-Glucose 6-phosphate (R00959, EC 5.4.2.2). Catalysed by phosphomannomutase / phosphoglucomutase: DM78_888.
Step 3: D-Glucose 1-phosphate <=> UDP-glucose. UTP + D-Glucose 1-phosphate <=> Diphosphate + UDP-glucose (R00289, EC 2.7.7.9). Catalysed by UTP--glucose-1-phosphate uridylyltransferase: galU (DM78_2138), galU (DM78_4209).

Reaction sequence 60:
Step 1: Choline <=> Betaine aldehyde. Choline + Acceptor <=> Betaine aldehyde + Reduced acceptor (R01025, EC 1.1.99.1). Catalysed by choline dehydrogenase: betA (DM78_3523).
Step 2: Betaine aldehyde <=> Betaine. Betaine aldehyde + NAD+ + H2O <=> Betaine + NADH + 2 H+ (R02565, EC 1.2.1.8). Catalysed by betaine-aldehyde dehydrogenase: betB (DM78_3524). Alternatively: Betaine aldehyde + NADP+ + H2O <=> Betaine + NADPH + 2 H+ (R02566, EC 1.2.1.8). Catalysed by betaine-aldehyde dehydrogenase: betB.

Reaction sequence 61:
Step 1: Nitrate <=> Nitrite. Nitrite + Acceptor + H2O <=> Nitrate + Reduced acceptor (R00798, EC 1.7.99.-). Catalysed by nitrate reductase / nitrite oxidoreductase, alpha subunit: DM78_2029; nitrate reductase / nitrite oxidoreductase, beta subunit: narH (DM78_2030); assimilatory nitrate reductase catalytic subunit: DM78_744; nitrate reductase gamma subunit: narI (DM78_2032).
Step 2: Nitrite <=> Ammonia. Ammonia + 3 NAD+ + 2 H2O <=> Nitrite + 3 NADH + 3 H+ (R00787, EC 1.7.1.15, 1.7.1.4). Catalysed by nitrite reductase (NADH) large subunit: nirB (DM78_3794); nitrite reductase (NADH) small subunit: nirD (DM78_3793); nitrite reductase [NAD(P)H] small subunit: DM78_745; nitrite reductase [NAD(P)H] large subunit: nirB (DM78_746). Alternatively: Ammonia + 3 NADP+ + 2 H2O <=> Nitrite + 3 NADPH + 3 H+ (R00789, EC 1.7.1.4). Catalysed by nitrite reductase [NAD(P)H] small subunit: DM78_745; nitrite reductase [NAD(P)H] large subunit: nirB.

Reaction sequence 62:
Step 1: Phosphatidylethanolamine <=> Phosphatidyl-N-methylethanolamine. S-Adenosyl-L-methionine + Phosphatidylethanolamine <=> S-Adenosyl-L-homocysteine + Phosphatidyl-N-methylethanolamine (R02056, EC 2.1.1.17). Catalysed by phosphatidylethanolamine/phosphatidyl-N-methylethanolamine N-methyltransferase: DM78_1025.
Step 2: Phosphatidyl-N-methylethanolamine <=> Phosphatidyl-N-dimethylethanolamine. S-Adenosyl-L-methionine + Phosphatidyl-N-methylethanolamine <=> S-Adenosyl-L-homocysteine + Phosphatidyl-N-dimethylethanolamine (R03424, EC 2.1.1.71). Catalysed by phosphatidylethanolamine/phosphatidyl-N-methylethanolamine N-methyltransferase: DM78_1025.
Step 3: Phosphatidyl-N-dimethylethanolamine <=> Phosphatidylcholine. S-Adenosyl-L-methionine + Phosphatidyl-N-dimethylethanolamine <=> S-Adenosyl-L-homocysteine + Phosphatidylcholine (R01320, EC 2.1.1.71). Catalysed by phosphatidylethanolamine/phosphatidyl-N-methylethanolamine N-methyltransferase: DM78_1025.

Reaction sequence 63:
Step 1: Phosphatidate <=> CDP-diacylglycerol. CTP + Phosphatidate <=> Diphosphate + CDP-diacylglycerol (R01799, EC 2.7.7.41). Catalysed by phosphatidate cytidylyltransferase: DM78_1865.
Step 2: CDP-diacylglycerol <=> Phosphatidylserine. CDP-diacylglycerol + L-Serine <=> CMP + Phosphatidylserine (R01800, EC 2.7.8.8). Catalysed by CDP-diacylglycerol---serine O-phosphatidyltransferase: pssA (DM78_2386).
Step 3: Phosphatidylserine <=> Phosphatidylethanolamine. Phosphatidylserine <=> Phosphatidylethanolamine + CO2 (R02055, EC 4.1.1.65). Catalysed by phosphatidylserine decarboxylase: DM78_2387, DM78_4380.

Reaction sequence 64:
Step 1: Carbamoyl phosphate + L-Ornithine <=> L-Citrulline. Carbamoyl phosphate + L-Ornithine <=> Orthophosphate + L-Citrulline (R01398, EC 2.1.3.3). Catalysed by ornithine carbamoyltransferase: argF (DM78_1478), argF (DM78_225).
Step 2: L-Citrulline + L-Aspartate <=> N-(L-Arginino)succinate. ATP + L-Citrulline + L-Aspartate <=> AMP + Diphosphate + N-(L-Arginino)succinate (R01954, EC 6.3.4.5). Catalysed by argininosuccinate synthase: argG (DM78_1592), argG (DM78_2889).
Step 3: N-(L-Arginino)succinate <=> L-Arginine + Fumarate. N-(L-Arginino)succinate <=> Fumarate + L-Arginine (R01086, EC 4.3.2.1). Catalysed by argininosuccinate lyase: argH (DM78_1295), DM78_1586, argH (DM78_1591), DM78_1927.

Reaction sequence 65:
Step 1: D-Fructose 6-phosphate <=> D-Mannose 6-phosphate. D-Mannose 6-phosphate <=> D-Fructose 6-phosphate (R00772, EC 5.3.1.8). Catalysed by mannose-1-phosphate guanylyltransferase / mannose-6-phosphate isomerase: DM78_2681, DM78_4698, DM78_504.
Step 2: D-Mannose 6-phosphate <=> D-Mannose 1-phosphate (R01818, EC 5.4.2.8). Catalysed by phosphomannomutase / phosphoglucomutase: DM78_888.
Step 3: D-Mannose 1-phosphate <=> GDP-mannose. GTP + D-Mannose 1-phosphate <=> Diphosphate + GDP-mannose (R00885, EC 2.7.7.13). Catalysed by mannose-1-phosphate guanylyltransferase / mannose-6-phosphate isomerase: DM78_2681, DM78_4698, DM78_504.

Reaction sequence 66:
Step 1: GDP-mannose <=> GDP-4-dehydro-6-deoxy-D-mannose. GDP-mannose <=> GDP-4-dehydro-6-deoxy-D-mannose + H2O (R00888, EC 4.2.1.47). Catalysed by GDPmannose 4,6-dehydratase: gmd (DM78_4217).
Step 2: GDP-4-dehydro-6-deoxy-D-mannose <=> GDP-6-deoxy-D-mannose. GDP-6-deoxy-D-mannose + NAD+ <=> GDP-4-dehydro-6-deoxy-D-mannose + NADH + H+ (R03397, EC 1.1.1.281). Catalysed by GDP-4-dehydro-6-deoxy-D-mannose reductase: DM78_2667. Alternatively: GDP-6-deoxy-D-mannose + NADP+ <=> GDP-4-dehydro-6-deoxy-D-mannose + NADPH + H+ (R03399, EC 1.1.1.281). Catalysed by GDP-4-dehydro-6-deoxy-D-mannose reductase: DM78_2667.

Reaction sequence 67:
Step 1: GDP-mannose <=> GDP-4-dehydro-6-deoxy-D-mannose. Reaction R00888 (gmd), as in step 1 of reaction sequence 66.
Step 2: GDP-4-dehydro-6-deoxy-D-mannose <=> GDP-6-deoxy-D-talose. GDP-6-deoxy-D-talose + NAD+ <=> GDP-4-dehydro-6-deoxy-D-mannose + NADH + H+ (R03396, EC 1.1.1.135). Catalysed by GDP-6-deoxy-D-talose 4-dehydrogenase: DM78_4219. Alternatively: GDP-6-deoxy-D-talose + NADP+ <=> GDP-4-dehydro-6-deoxy-D-mannose + NADPH + H+ (R03398, EC 1.1.1.135). Catalysed by GDP-6-deoxy-D-talose 4-dehydrogenase: DM78_4219.

Reaction sequence 68:
Step 1: L-Glutamate <=> gamma-L-Glutamyl-L-cysteine. ATP + L-Glutamate + L-Cysteine <=> ADP + Orthophosphate + gamma-L-Glutamyl-L-cysteine (R00894, EC 6.3.2.2). Catalysed by glutamate---cysteine ligase: gshA (DM78_2956), gshA (DM78_468); glutamate---cysteine ligase / carboxylate-amine ligase: ybdK (DM78_48).
Step 2: gamma-L-Glutamyl-L-cysteine <=> Glutathione. ATP + gamma-L-Glutamyl-L-cysteine + Glycine <=> ADP + Orthophosphate + Glutathione (R00497, EC 6.3.2.3). Catalysed by glutathione synthase: gshB (DM78_2955).

Reaction sequence 69:
Step 1: Anthranilate <=> Catechol. Anthranilate + Oxygen + NADH + H+ <=> Catechol + Ammonia + CO2 + NAD+ (R00823, EC 1.14.12.1). Catalysed by anthranilate 1,2-dioxygenase large subunit: DM78_4643; anthranilate 1,2-dioxygenase small subunit: DM78_4644; anthranilate 1,2-dioxygenase ferredoxin component: ndoA (DM78_4645); anthranilate 1,2-dioxygenase ferredoxin reductase component: DM78_4646. Alternatively: Anthranilate + Oxygen + NADPH + H+ <=> Catechol + Ammonia + CO2 + NADP+ (R00825, EC 1.14.12.1). Catalysed by anthranilate 1,2-dioxygenase large subunit: DM78_4643; anthranilate 1,2-dioxygenase small subunit: DM78_4644; anthranilate 1,2-dioxygenase ferredoxin component: ndoA; anthranilate 1,2-dioxygenase ferredoxin reductase component: DM78_4646.

Reaction sequence 70:
Step 1: Acetyl-CoA <=> Acetyl phosphate. Acetyl-CoA + Orthophosphate <=> CoA + Acetyl phosphate (R00230, EC 2.3.1.8). Catalysed by phosphate acetyltransferase: DM78_4483.
Step 2: Acetyl phosphate <=> Acetate. ATP + Acetate <=> ADP + Acetyl phosphate (R00315, EC 2.7.2.1). Catalysed by acetate kinase: DM78_4484.

Reaction sequence 71:
Step 1: L-Proline <=> (S)-1-Pyrroline-5-carboxylate. L-Proline + Quinone <=> (S)-1-Pyrroline-5-carboxylate + Hydroquinone (R01253, EC 1.5.5.2). Catalysed by RHH-type transcriptional regulator, proline utilization regulon repressor / proline dehydrogenase / delta 1-pyrroline-5-carboxylate dehydrogenase: DM78_94.
Step 2: (S)-1-Pyrroline-5-carboxylate <=> L-Glutamate 5-semialdehyde. L-Glutamate 5-semialdehyde <=> (S)-1-Pyrroline-5-carboxylate + H2O (R03314). Non-enzymatic.
Step 3: L-Glutamate 5-semialdehyde <=> L-Glutamate. L-Glutamate 5-semialdehyde + NADP+ + H2O <=> L-Glutamate + NADPH + H+ (R13148, EC 1.2.1.88). Catalysed by RHH-type transcriptional regulator, proline utilization regulon repressor / proline dehydrogenase / delta 1-pyrroline-5-carboxylate dehydrogenase: DM78_94.

Reaction sequence 72 (genes listed for only part of it):
Step 1: Uroporphyrinogen III <=> Precorrin 2. 2 S-Adenosyl-L-methionine + Uroporphyrinogen III <=> 2 S-Adenosyl-L-homocysteine + Precorrin 2 (R03194, EC 2.1.1.107). Catalysed by uroporphyrin-III C-methyltransferase: cobA (DM78_1248), cobA (DM78_3796); uroporphyrinogen III methyltransferase / synthase: DM78_2081.
Step 2: Precorrin 2 <=> Sirohydrochlorin. Reaction R03947. No gene is listed for this step.

The pathway described above: Metabolic pathways - Burkholderia mallei 6
KEGG pathway bmae01100
